Organism: Mus musculus
Category: Metabolic

Description:
A triglyceride (TG, triacylglycerol, TAG, or triacylglyceride) is an ester derived from glycerol and three fatty acids. Triglycerides are the main constituents of body fat in humans and other animals, as well as vegetable fat. They are also present in the blood to enable the bidirectional transference of adipose fat and blood glucose from the liver, and are a major component of human skin oils (Wikipedia). De novo biosynthesis of triglycerides is also known as the phosphatidic acid pathway, and it is mainly associated with the liver and adipose tissue. All membrane-localized enzymes are coloured dark green in the image. First, dihydroxyacetone phosphate (or glycerone phosphate) from glycolysis is used by the cytosolic enzyme glycerol-3-phosphate dehydrogenase [NAD(+)] to synthesize sn-glycerol 3-phosphate. Second, the mitochondrial outer membrane enzyme glycerol-3-phosphate acyltransferase esterifies an acyl-group to the sn-1 position of sn-glycerol 3-phosphate to form 1-acyl-sn-glycerol 3-phosphate (lysophosphatidic acid or LPA). The next three steps are localized to the endoplasmic reticulum membrane. The enzyme 1-acyl-sn-glycerol-3-phosphate acyltransferase converts LPA into phosphatidic acid (1,2-diacyl-sn-glycerol 3-phosphate) by esterifying an acyl-group to the sn-2 position of the glycerol backbone. Next, magnesium-dependent phosphatidate phosphatase catalyzes the conversion of phosphatidic acid into diacylglycerol. Last, the enzyme diacylglycerol O-acyltransferase synthesizes triacylglycerol from diacylglycerol and a fatty acyl-CoA.

Reactions:
1. NADH + Dihydroxyacetone phosphate + Hydrogen Ion => NAD + Glycerol 3-phosphate; catalysed by Glycerol-3-phosphate dehydrogenase [NAD(+)], cytoplasmic (Gpd1)
2. Meadoyl-CoA + Glycerol 3-phosphate => Coenzyme A + LPA(20:3(5Z,8Z,11Z)/0:0); catalysed by Glycerol-3-phosphate acyltransferase 1, mitochondrial (Gpam)
3. Transport: LPA(20:3(5Z,8Z,11Z)/0:0) [Mitochondrial Outer Membrane] => LPA(20:3(5Z,8Z,11Z)/0:0) [Endoplasmic Reticulum Membrane]
4. Dihomo-gamma-Linolenoyl-CoA + LPA(20:3(5Z,8Z,11Z)/0:0) => Coenzyme A + PA(20:3(5Z,8Z,11Z)/20:3(8Z,11Z,14Z)); catalysed by 1-acyl-sn-glycerol-3-phosphate acyltransferase beta (Agpat2)
5. Water + PA(20:3(5Z,8Z,11Z)/20:3(8Z,11Z,14Z)) => DG(20:3(5Z,8Z,11Z)/20:3(8Z,11Z,14Z)/0:0) + Phosphate; catalysed by Phosphatidate phosphatase LPIN1 (Lpin1)
6. DG(20:3(5Z,8Z,11Z)/20:3(8Z,11Z,14Z)/0:0) + Eicosapentaenoyl-CoA => Coenzyme A + TG(20:3(5Z,8Z,11Z)/20:3(8Z,11Z,14Z)/20:5(5Z,8Z,11Z,14Z,17Z)); catalysed by Diacylglycerol O-acyltransferase 1 (Dgat1)

Linked pathways:
Glycolysis via Dihydroxyacetone phosphate

Proteins:
Diacylglycerol O-acyltransferase 1 (Dgat1, Q9Z2A7); Glycerol-3-phosphate acyltransferase 1, mitochondrial (Gpam, Q61586); Phosphatidate phosphatase LPIN1 (Lpin1, Q91ZP3); 1-acyl-sn-glycerol-3-phosphate acyltransferase beta (Agpat2, Q8K3K7); Glycerol-3-phosphate dehydrogenase [NAD(+)], cytoplasmic (Gpd1, P13707)

Metabolites:
Coenzyme A; DG(20:3(5Z,8Z,11Z)/20:3(8Z,11Z,14Z)/0:0); Dihomo-gamma-Linolenoyl-CoA; Dihydroxyacetone phosphate; Eicosapentaenoyl-CoA; Glycerol 3-phosphate; Hydrogen Ion; LPA(20:3(5Z,8Z,11Z)/0:0); Meadoyl-CoA; NAD; NADH; PA(20:3(5Z,8Z,11Z)/20:3(8Z,11Z,14Z)); Phosphate; TG(20:3(5Z,8Z,11Z)/20:3(8Z,11Z,14Z)/20:5(5Z,8Z,11Z,14Z,17Z)); Water

Pathway: De Novo Triacylglycerol Biosynthesis TG(20:3(5Z,8Z,11Z)/20:3(8Z,11Z,14Z)/20:5(5Z,8Z,11Z,14Z,17Z)) (SMP0067861, PW068871)